One subsystem of AGORA2 Methyloversatilis universalis FAM5, a genome-scale metabolic model of Methyloversatilis universalis FAM5, version 2.01: 14 reactions and 13 genes.
Reactions are grouped by the subsystem they have in other AGORA2 strains.

1. 3,4-Dihydroxy-2-butanone-4-phosphate synthase, EC 4.1.99.12
   D-ribulose 5-phosphate(2-) → 3,4-dihydroxy-2-butanone 4-phosphate + Formate + H+  (cytoplasm)
   Genes: 1000565.3.3431_7.peg

2. riboflavin synthase, EC 2.5.1.9
   4-(1-D-Ribitylamino)-5-aminouracil + 3,4-dihydroxy-2-butanone 4-phosphate → 6,7-Dimethyl-8-(1-D-ribityl)lumazine + 2 H2O + phosphate  (cytoplasm)
   Genes: 1000565.3.3430_8.peg

3. riboflavin synthase, EC 2.5.1.9
   2 6,7-Dimethyl-8-(1-D-ribityl)lumazine → 4-(1-D-Ribitylamino)-5-aminouracil + Riboflavin  (cytoplasm)
   Genes: 1000565.3.3432_14.peg

4. Riboflavin Kinase, EC 2.7.1.26
   ATP + Riboflavin → ADP + FMN + H+  (cytoplasm)
   Genes: 1000565.3.138_17_19.peg

5. FMN Adenylyltransferase, EC 2.7.7.2
   ATP + FMN + H+ → FAD + Diphosphate  (cytoplasm)
   Genes: 1000565.3.138_17_19.peg

6. FMN reductase, EC 1.5.1.29
   FMN + H+ + NADH → Reduced FMN + NAD+  (cytoplasm)
   Genes: g.3.peg.3517 or g.3.peg.727

7. Ferroxidase, EC 1.16.3.1
   4 Fe2+ + 4 H+ + O2 → 4 Fe3+ + 2 H2O  (cytoplasm)
   Genes: g.3.peg.1370

8. GTP cyclohydrolase II, EC 3.5.4.25
   GTP + 3 H2O → 2,5-Diamino-6-hydroxy-4-(5-phosphoribosylamino)-pyrimidine + Formate + 2 H+ + Diphosphate  (cytoplasm)
   Genes: 1000565.3.3431_7.peg

9. diaminohydroxyphosphoribosylaminopyrimidine deaminase, EC 3.5.4.26
   2,5-Diamino-6-hydroxy-4-(5-phosphoribosylamino)-pyrimidine + H2O + H+ → 5-Amino-6-(5-phosphoribosylamino)uracil + Ammonium  (cytoplasm)
   Genes: g.3.peg.1720 and g.3.peg.1720

10. 5-amino-6-(5-phosphoribosylamino)uracil reductase, EC 1.1.1.193
   5-Amino-6-(5-phosphoribosylamino)uracil + H+ + NADPH → 5-Amino-6-(5-phosphoribitylamino)uracil + NADP+  (cytoplasm)
   Genes: 1000565.3.2247_2_5.peg

11. GTP cyclohydrolase II (25drapp), EC 3.5.4.25
   GTP + 3 H2O → 2,5-Diamino-6-(ribosylamino)-4-(3H)-pyrimidinone 5-phosphate + Formate + 2 H+ + Diphosphate  (cytoplasm)
   Genes: 1000565.3.peg.3431

12. diaminohydroxyphosphoribosylaminopryrimidine deaminase (25drapp), EC 3.5.4.26
   2,5-Diamino-6-(ribosylamino)-4-(3H)-pyrimidinone 5-phosphate + H2O + H+ → 5-Amino-6-(5-phosphoribosylamino)uracil + Ammonium  (cytoplasm)
   Genes: 1000565.3.2247_2_5.peg

13. GTP diphosphokinase, EC 2.7.6.5
   ATP + GTP → AMP + Guanosine 3-diphosphate 5-triphosphate + H+  (cytoplasm)
   Genes: g.3.peg.1810 or g.3.peg.794

14. 5-Nucleotidase (dTMP), EC 3.1.3.35, 3.1.3.5, 3.1.3.89
   H2O + NMN → phosphate + N-Ribosylnicotinamide  (cytoplasm)
   Genes: g.3.peg.1981

Subsystem: Vitamin B2 metabolism